One subsystem of Path2Models BMID000000140277, a genome-scale metabolic model of Streptomyces violaceusniger Tu 4113: 10 reactions and 19 genes.
The model assigns no subsystems; reactions are grouped by the KEGG pathway of their KEGG reaction, so a group may be only a fragment of its pathway. Arrows are two-way because the pipeline did not curate directions.

1. D-Ribulose-5-phosphate 3-epimerase, EC 5.1.3.1
   D-xylulose 5-phosphate(2-) <-> D-ribulose 5-phosphate(2-)  (intracellular)
   Genes: Strvi_3081 or MetaCyc_GHK6_2875_MONOMER
   KEGG R01529

2. ATP:D-xylulose 5-phosphotransferase, EC 2.7.1.17
   H(+) + D-xylulose 5-phosphate(2-) + ADP <-> ATP + D-Xylulose  (intracellular)
   Genes: Strvi_3318 or Strvi_4103 or Strvi_6131 or Strvi_7634
   KEGG R01639

3. D-xylose aldose-ketose-isomerase, EC 5.3.1.5
   D-xylose <-> D-Xylulose  (intracellular)
   Genes: Strvi_4104
   KEGG R01432

4. UTP:alpha-D-glucose-1-phosphate uridylyltransferase, EC 2.7.7.9
   H(+) + diphosphate(3-) + UDP-D-glucose(2-) <-> H(+) + UTP (3-) + alpha-D-glucose 1-phosphate(2-)  (intracellular)
   Genes: Strvi_1101 or MetaCyc_GHK6_873_MONOMER
   KEGG R00289

5. Pectin pectylhydrolase, EC 3.1.1.11
   H2O + a pectin <-> methanol + Pectate  (intracellular)
   Genes: Strvi_4105
   KEGG R02362, R06250

6. (1->4)-alpha-D-galacturonan reducing-end-disaccharide-lyase, EC 4.2.2.2, 4.2.2.9
   4-(4-deoxy-alpha-D-gluc-4-enuronosyl)-D-galacturonate + Pectate <-> Pectate  (intracellular)
   Genes: Strvi_5407 or Strvi_7573
   KEGG R02361

7. ATP:L-xylulose 1-phosphotransferase, EC 2.7.1.5
   ATP + L-Xylulose <-> ADP + L-Xylulose 1-phosphate  (intracellular)
   Genes: Strvi_3195
   KEGG R01902

8. 2,5-dioxopentanoate:NADP+ 5-oxidoreductase, EC 1.2.1.-, 1.2.1.26, 1.2.1.3
   H2O + NADP(+) + 2,5-dioxopentanoate <-> 2 H(+) + 2-oxoglutarate + NADPH  (intracellular)
   Genes: Strvi_3149 or Strvi_8918
   KEGG R00264

9. UDP-glucose:NAD+ 6-oxidoreductase, EC 1.1.1.22
   H2O + UDP-D-glucose(2-) + 2 NAD(+) <-> 3 H(+) + 2 NADH(2-) + UDP-alpha-D-glucuronate(3-)  (intracellular)
   Genes: Strvi_5504 or Strvi_8436
   KEGG R00286

10. D-Mannonate:NAD+ 5-oxidoreductase, EC 1.1.1.57
   H(+) + NADH(2-) + D-fructuronate <-> D-mannonate + NAD(+)  (intracellular)
   Genes: Strvi_4032 or Strvi_5544
   KEGG R02454

Subsystem: Pentose and glucuronate interconversions